Phosphotransferase system (PTS) - Haemophilus influenzae 86-028NP (nontypeable)
KEGG pathway hit02060
Organism: Haemophilus influenzae 86-028NP (nontypeable) (Prokaryotes > Bacteria > other Gammaproteobacteria > Haemophilus)
Projected from a reference pathway through KEGG orthologs, so not all of it need apply to this organism.
Class: Environmental Information Processing > Membrane transport

Interactions and regulation (reference wiring, genes placed by orthology):
- Key: -> activation, -| inhibition, => induced expression, =| repressed expression, --- binding, -+- dissociation, ..> indirect effect, -/- lost interaction, ... state change.
- ptsI -> ptsH (phosphorylation)
- ptsH -> crr (phosphorylation)
- crr is linked to D-Glucose 6-phosphate (relation type not given)
- crr is linked to Maltose 6'-phosphate/D-Glucose 6-phosphate (relation type not given)
- crr is linked to Arbutin 6-phosphate/Salicin 6-phosphate/6-Phospho-beta-D-glucosyl-(1,4)-D-glucose (relation type not given)
- crr is linked to N-Acetylmuramic acid 6-phosphate (relation type not given)
- crr is linked to alpha,alpha'-Trehalose 6-phosphate (relation type not given)
- ptsI -> fruB/ptsH (phosphorylation)
- fruB/ptsH -> fruA (phosphorylation)
- D-Glucose is linked to crr (relation type not given)
- fruK is linked to beta-D-Fructose 1,6-bisphosphate (relation type not given)
- Maltose/D-Glucose is linked to crr (relation type not given)
- Arbutin/Salicin/Cellobiose is linked to crr (relation type not given)
- Nitrogen is linked to ptsN (relation type not given)
- alpha,alpha-Trehalose is linked to crr (relation type not given)
- N-Acetylmuramate is linked to crr (relation type not given)

Genes:
- ptsI (NTHI2021): phosphoenolpyruvate-protein phosphotransferase [K08483; EC 2.7.3.9]
- ptsH (NTHI2022): phosphocarrier protein HPr [K02784]
- crr (NTHI2020): PTS system, glucose-specific IIA component [K02777; EC 2.7.1.-]
- fruB (NTHI0575): PTS system, fructose-specific IIA/FPr component [K11183; EC 2.7.1.202]
- fruA (NTHI0573): PTS system, fructose-specific IIBC component [K02770; EC 2.7.1.202]
- fruK (NTHI0574): 1-phosphofructokinase [K00882; EC 2.7.1.56]
- ptsN (NTHI1315): nitrogen regulatory IIA protein [K02806; EC 2.7.1.-]
